Terpenoid backbone biosynthesis in Corynebacterium marinum DSM 44953
Subsystem of KBase model GCF_000835165.1, a genome-scale metabolic model of Corynebacterium marinum DSM 44953. It holds 13 reactions and 8 genes.
The model file names no subsystems; reactions are grouped by the subsystem or pathway that their identifiers have in BiGG, VMH, KEGG or MetaCyc, so a group may be only a fragment of its pathway.

- NADPH + H+ + 1-Hydroxy-2-methyl-2-butenyl 4-diphosphate -> H2O + NADP + DMAPP in the cytosol. dimethyallyl diphosphate:NADP+ oxidoreductase (EC 1.17.1.2), encoded by B840_RS03975.
- Isopentenyldiphosphate <-> DMAPP in the cytosol. Isopentenyl-diphosphate delta3-delta2-isomerase (EC 5.3.3.2), encoded by B840_RS09080.
- Isopentenyldiphosphate + DMAPP -> PPi + H+ + Geranyldiphosphate in the cytosol. Dimethylallyl-diphosphate:isopentenyl-diphosphate (EC 2.5.1.1), encoded by B840_RS08325.
- Isopentenyldiphosphate + Geranyldiphosphate -> PPi + H+ + Farnesyldiphosphate in the cytosol. Geranyl-diphosphate:isopentenyl-diphosphate geranyltrans-transferase (EC 2.5.1.10), encoded by B840_RS01675 or B840_RS08325.
- Isopentenyldiphosphate + Farnesyldiphosphate -> PPi + H+ + Geranylgeranyl diphosphate in the cytosol. trans,trans-Farnesyl-diphosphate:isopentenyl-diphosphate farnesyltranstransferase (EC 2.5.1.29), encoded by B840_RS01675 or B840_RS08325.
- 8 Isopentenyldiphosphate + Farnesyldiphosphate -> 8 PPi + 8 H+ + Bactoprenyl diphosphate in the cytosol. Undecaprenyl diphosphate synthase (EC 2.5.1.31), no gene assigned.
- NADP + 2-C-methyl-D-erythritol4-phosphate <-> NADPH + H+ + 1-deoxy-D-xylulose5-phosphate in the cytosol. 1-Deoxy-D-xylulose-5-phosphate isomeroreductase (EC 1.1.1.267), encoded by B840_RS07675.
- NADH + H+ + 1-Hydroxy-2-methyl-2-butenyl 4-diphosphate -> H2O + NAD + DMAPP in the cytosol. 1-hydroxy-2-methyl-2-(E)-butenyl 4-diphosphate reductase (dmpp) (EC 1.17.1.2), encoded by B840_RS03975.
- NADH + H+ + 1-Hydroxy-2-methyl-2-butenyl 4-diphosphate -> H2O + NAD + Isopentenyldiphosphate in the cytosol. isopentenyl-diphosphate:NAD+ oxidoreductase (EC 1.17.1.2), encoded by B840_RS03975.
- CTP + 2-C-methyl-D-erythritol4-phosphate <-> PPi + 4--cytidine5-diphospho-2-C-methyl-D-erythritol in the cytosol. CTP: 2-C-Methyl-D-erythritol 4-phosphate cytidylyltransferase (EC 2.7.7.60), encoded by B840_RS10675.
- ATP + 4--cytidine5-diphospho-2-C-methyl-D-erythritol <-> ADP + H+ + 2-phospho-4--cytidine5-diphospho-2-C-methyl-D-erythritol in the cytosol. ATP:4-(Cytidine 5'-diphospho)-2-C-methyl-D-erythritol 2-phosphotransferase (EC 2.7.1.148), encoded by B840_RS03535.
- 2-phospho-4--cytidine5-diphospho-2-C-methyl-D-erythritol <-> CMP + 2-C-methyl-D-erythritol2-4-cyclodiphosphate in the cytosol. 2-Phospho-4-(cytidine 5'-diphospho)-2-C-methyl-D-erythritol CMP-lyase (cyclizing) (EC 4.6.1.12), encoded by B840_RS10670.
- NADPH + H+ + 1-Hydroxy-2-methyl-2-butenyl 4-diphosphate -> H2O + NADP + Isopentenyldiphosphate in the cytosol. isopentenyl-diphosphate:NAD(P)+ oxidoreductase (EC 1.17.1.2), encoded by B840_RS03975.

Genes: B840_RS03975, B840_RS01675, B840_RS08325, B840_RS07675, B840_RS09080, B840_RS10670, B840_RS03535, B840_RS10675